One subsystem of GCA_000742135.1 (dienerlab/2026_strain_course), a genome-scale metabolic model of an organism or community that the file does not name: 12 reactions and 8 genes.

1. Adenosine:phosphate alpha-D-ribosyltransferase, EC 2.4.2.1
   Phosphate + Adenosine ⇌ Adenine + Ribose 1-phosphate  (cytosol)
   Genes: KN046818_1_3645 or KN046818_1_441
   KEGG R01561; MetaNetX MNXR103343

2. Deoxyadenosine:orthophosphate ribosyltransferase, EC 2.4.2.1
   Phosphate + Deoxyadenosine ⇌ Adenine + deoxyribose-1-phosphate  (cytosol)
   Genes: KN046818_1_3645 or KN046818_1_441
   KEGG R02557; MetaNetX MNXR103344

3. Deoxyguanosine:orthophosphate ribosyltransferase, EC 2.4.2.2, 2.4.2.4
   Phosphate + Deoxyguanosine ⇌ Guanine + deoxyribose-1-phosphate  (cytosol)
   Genes: KN046818_1_3645 or KN046818_1_439 or KN046818_1_441
   KEGG R01969; MetaNetX MNXR103346

4. guanosine:phosphate alpha-D-ribosyltransferase, EC 2.4.2.1
   Phosphate + Guanosine ⇌ Ribose 1-phosphate + Guanine  (cytosol)
   Genes: KN046818_1_3645 or KN046818_1_441
   KEGG R02147; MetaNetX MNXR103345

5. inosine:phosphate alpha-D-ribosyltransferase, EC 2.4.2.1
   Phosphate + Inosine ⇌ Ribose 1-phosphate + HYXN  (cytosol)
   Genes: KN046818_1_3645 or KN046818_1_441
   KEGG R01863; MetaNetX MNXR103347

6. Deoxyinosine:orthophosphate ribosyltransferase, EC 2.4.2.2, 2.4.2.4
   Phosphate + Deoxyinosine ⇌ HYXN + deoxyribose-1-phosphate  (cytosol)
   Genes: KN046818_1_3645 or KN046818_1_439 or KN046818_1_441
   KEGG R02748; MetaNetX MNXR103348

7. deoxyuridine:orthophosphate 2-deoxy-D-ribosyltransferase, EC 2.4.2.2, 2.4.2.4
   Phosphate + Deoxyuridine ⇌ Uracil + deoxyribose-1-phosphate  (cytosol)
   Genes: KN046818_1_3645 or KN046818_1_439 or KN046818_1_441
   KEGG R02484; MetaNetX MNXR97818

8. purine-nucleoside:phosphate ribosyltransferase, EC 2.4.2.1
   Phosphate + Nebularine ⇌ Ribose 1-phosphate + Purine  (cytosol)
   Genes: KN046818_1_3645 or KN046818_1_441
   KEGG R08368; MetaNetX MNXR103350

9. Chorismate pyruvatemutase, EC 5.4.99.5
   Chorismate → Prephenate  (cytosol)
   Genes: KN046818_1_1098 or KN046818_1_2836 or KN046818_1_3639 or KN046818_1_3641 or KN046818_1_3936
   KEGG R01715; MetaNetX MNXR96708

10. N-Ribosylnicotinamide:orthophosphate ribosyltransferase, EC 2.4.2.1
   Phosphate + N-Ribosylnicotinamide → H+ + Ribose 1-phosphate + Nicotinamide  (cytosol)
   Genes: KN046818_1_3645 or KN046818_1_441
   KEGG R02294; MetaNetX MNXR103048

11. Nicotinate D-ribonucleoside:orthophosphate ribosyltransferase, EC 2.4.2.1
   Phosphate + Nicotinate D-ribonucleoside → H+ + Ribose 1-phosphate + Niacin  (cytosol)
   Genes: KN046818_1_3645 or KN046818_1_441
   KEGG R02295; MetaNetX MNXR102011

12. Xanthosine:orthophosphate ribosyltransferase, EC 2.4.2.1
   Phosphate + Xanthosine → Ribose 1-phosphate + XAN  (cytosol)
   Genes: KN046818_1_3645 or KN046818_1_441
   KEGG R02297; MetaNetX MNXR103349

Genes: KN046818_1_3645, KN046818_1_441, KN046818_1_1098, KN046818_1_2836, KN046818_1_3639, KN046818_1_3641, KN046818_1_3936, KN046818_1_439

Subsystem: salinosporamide A biosynthesis